One subsystem of Path2Models BMID000000140862, a genome-scale metabolic model of Helicobacter pylori (strain B38): 5 reactions and 6 genes.
The model assigns no subsystems; reactions are grouped by the KEGG pathway of their KEGG reaction, so a group may be only a fragment of its pathway. Arrows are two-way because the pipeline did not curate directions.

- beta-D-fructofuranose 6-phosphate(2-) ⇌ alpha-D-glucose 6-phosphate(2-) in the intracellular. alpha-D-Glucose 6-phosphate ketol-isomerase (EC 5.3.1.9), encoded by HELPY_1140 or MetaCyc_GJAG_1121_MONOMER. KEGG R02740.
- alpha-D-glucose 6-phosphate(2-) ⇌ alpha-D-glucose 1-phosphate(2-) in the intracellular. alpha-D-Glucose 1-phosphate 1,6-phosphomutase (EC 5.4.2.10, 5.4.2.2, 5.4.2.5, 5.4.2.6, 5.4.2.8), encoded by HELPY_1252. KEGG R00959.
- H(+) + diphosphate(3-) + UDP-D-glucose(2-) ⇌ H(+) + UTP (3-) + alpha-D-glucose 1-phosphate(2-) in the intracellular. UTP:alpha-D-glucose-1-phosphate uridylyltransferase (EC 2.7.7.9), encoded by HELPY_0725 or MetaCyc_GJAG_712_MONOMER. KEGG R00289.
- H(+) + alpha-D-glucose 6-phosphate(2-) + ADP ⇌ ATP + alpha-D-glucose in the intracellular. ATP:alpha-D-glucose 6-phosphotransferase (EC 2.7.1.1, 2.7.1.2), encoded by HELPY_1072. KEGG R01786.
- H2O + alpha-D-glucose 6-phosphate(2-) ⇌ phosphate + alpha-D-glucose in the intracellular. alpha-D-Glucose 6-phosphate phosphohydrolase (EC 3.1.3.9), encoded by HELPY_1072. KEGG R01788.

Subsystem: Starch and sucrose metabolism